Transport reactions in Homo sapiens (part 18 of 21)
Subsystem of blankName (saracardoso/Metabolic_Models), a genome-scale metabolic model of Homo sapiens. It holds 4034 reactions and 586 genes.

reaction | equation | compartment | EC | gene rule | PMID
MAR11877: Transport of (24S)-24-Hydroxycholesterol, Endoplasmatic Reticulum, within Lipoproteins | 24-hydroxycholesterol [endoplasmic reticulum] → 24-hydroxycholesterol [cytosol] | several | - | - | 10998465 Closed in the default model.
MAR11878: Transport of (24S)-24-Hydroxycholesterol, Extracellular Space, within Lipoproteins | 24-hydroxycholesterol [cytosol] → 24-hydroxycholesterol [extracellular] | several | - | - | 10998465
MAR11882: Transport of 25-Hydroxycholesterol, Endoplasmatic Reticulum, within Lipoproteins | 25-hydroxycholesterol [endoplasmic reticulum] → 25-hydroxycholesterol [cytosol] | several | - | - | 10998465
MAR11883: Transport of 25-Hydroxycholesterol, Extracellular Space, within Lipoproteins | 25-hydroxycholesterol [cytosol] → 25-hydroxycholesterol [extracellular] | several | - | - | 10998465
MAR11885: Transport of Desmosterol, Endoplasmatic Reticulum, within Lipoproteins | desmosterol [endoplasmic reticulum] → desmosterol [cytosol] | several | - | - | 10998465 Closed in the default model.
MAR11886: Transport of Desmosterol, Extracellular Space, within Lipoproteins | desmosterol [cytosol] → desmosterol [extracellular] | several | - | - | 10998465
MAR11890: Transport of 3-Iodo-L-Tyrosine | 3-iodo-L-tyrosine [cytosol] + Na+ [extracellular] ⇌ Na+ [cytosol] + 3-iodo-L-tyrosine [extracellular] | several | - | - | -
MAR11892: Transport of 3, 5-Diiodo-L-Tyrosine | 3,5-diiodo-L-tyrosine [cytosol] + Na+ [extracellular] ⇌ Na+ [cytosol] + 3,5-diiodo-L-tyrosine [extracellular] | several | - | - | -
MAR11894: Transport of 13-Cis-Retinoate | 13-cis-retinoate [cytosol] ⇌ 13-cis-retinoate [extracellular] | several | - | - | -
MAR11896: Transport of 9-Cis-Retinoate | 9-cis-retinoate [cytosol] ⇌ 9-cis-retinoate [extracellular] | several | - | - | -
MAR11900: 2, 5-Dihydroxybenzoate Diffusion, Cytosol | 2,5-dihydroxybenzoate [cytosol] ⇌ 2,5-dihydroxybenzoate [extracellular] | several | - | - | -
MAR11903: Formyl-N-Acetyl-5-Methoxykynurenamine Diffusion, Cytosol | formyl-N-acetyl-5-methoxykynurenamine [cytosol] ⇌ formyl-N-acetyl-5-methoxykynurenamine [extracellular] | several | - | - | -
MAR11905: Peroxynitrite Diffusion, Cytosol | peroxynitrite [cytosol] ⇌ peroxynitrite [extracellular] | several | - | - | 19267456
MAR11913: Transport of HomocysteineThiolactone | homocysteine-thiolactone [cytosol] ⇌ homocysteine-thiolactone [extracellular] | several | - | - | 22406444
MAR11915: Transport (ATP-Dependent) into Extracellular Space | ATP [cytosol] + gamma-glutamyl-cysteine [cytosol] + H2O [cytosol] → ADP [cytosol] + H+ [cytosol] + Pi [cytosol] + gamma-glutamyl-cysteine [extracellular] | several | - | - | 12897433
MAR11919: Melatonin Diffusion, Cytosol | melatonin [cytosol] → melatonin [extracellular] | several | - | - | 15649735
MAR11921: 6-Hydroxymelatonin Diffusion, Cytosol | 6-hydroxymelatonin [cytosol] → 6-hydroxymelatonin [extracellular] | several | - | - | -
MAR11924: Assumed Passive Diffusion into Extracellular Space | picolinic acid [cytosol] ⇌ picolinic acid [extracellular] | several | - | - | -
MAR11928: Assumed Passive Diffusion into Extracellular Space | uroporphyrin I [cytosol] ⇌ uroporphyrin I [extracellular] | several | - | - | -
MAR11931: Assumed Passive Diffusion into Extracellular Space | porphobilinogen [cytosol] ⇌ porphobilinogen [extracellular] | several | - | - | -
MAR11935: Assumed Passive Diffusion into Extracellular Space | propane-1,2-diol [cytosol] ⇌ propane-1,2-diol [extracellular] | several | - | - | -
MAR11937: Assumed Passive Diffusion into Extracellular Space | S-adenosylmethioninamine [cytosol] → S-adenosylmethioninamine [extracellular] | several | - | - | 12031851 Closed in the default model.
MAR11939: Assumed Passive Diffusion into Extracellular Space | L-xylulose [cytosol] ⇌ L-xylulose [extracellular] | several | - | - | -
MAR11941: Assumed Passive Diffusion into Extracellular Space | D-xylulose [cytosol] ⇌ D-xylulose [extracellular] | several | - | - | -
MAR11943: Assumed Passive Diffusion into Extracellular Space | D-gluconic acid [cytosol] ⇌ D-gluconic acid [extracellular] | several | - | - | -
MAR11944: Assumed Passive Diffusion into Extracellular Space | malonic-dialdehyde [cytosol] ⇌ malonic-dialdehyde [extracellular] | several | - | - | 7132582
MAR11950: Assumed Passive Diffusion into Extracellular Space | imidazole-4-acetate [extracellular] ⇌ imidazole-4-acetate [cytosol] | several | - | - | -
MAR11958: Passive Diffusion into Extracellular Space | sphinganine [extracellular] ⇌ sphinganine [cytosol] | several | - | - | 16009329, 25133174
MAR08737 | sphinganine [cytosol] → sphinganine [endoplasmic reticulum] | several | - | - | - Closed in the default model.
MAR11963: Assumed Passive Diffusion into Extracellular Space | 2-arachidonoylglycerol [cytosol] ⇌ 2-arachidonoylglycerol [extracellular] | several | - | - | 16808043, 25817877
MAR11968: Transport (ATP-Dependent) into Extracellular Space | 12,13-hydroxyoctadec-9(z)-enoate [cytosol] + ATP [cytosol] + H2O [cytosol] → ADP [cytosol] + H+ [cytosol] + Pi [cytosol] + 12,13-hydroxyoctadec-9(z)-enoate [extracellular] | several | - | - | 9831619, 5555776, 23104810
MAR11970: Transport (ATP-Dependent) into Extracellular Space | 9,10-hydroxyoctadec-12(Z)-enoate [cytosol] + ATP [cytosol] + H2O [cytosol] → ADP [cytosol] + H+ [cytosol] + Pi [cytosol] + 9,10-hydroxyoctadec-12(Z)-enoate [extracellular] | several | - | - | 9831619, 5555776, 23104810
MAR11973: Transport to Extracellular Space | fructose-1,6-bisphosphate [cytosol] ⇌ fructose-1,6-bisphosphate [extracellular] | several | - | - | -
MAR11976: Transport of Cocaine | cocaine [extracellular] ⇌ cocaine [cytosol] | several | - | - | -
MAR11977: Transport of Cocaine, Endoplasmic Reticulum | cocaine [cytosol] → cocaine [endoplasmic reticulum] | several | - | - | - Closed in the default model.
MAR11980: Transport of 5-Amino-2-Oxopentanoic Acid, Peroxisome | 5-amino-2-oxopentanoic acid [peroxisome] ⇌ 5-amino-2-oxopentanoic acid [cytosol] | several | - | - | -
MAR11979: Transport of 5-Amino-2-Oxopentanoic Acid, Extracellular | 5-amino-2-oxopentanoic acid [cytosol] ⇌ 5-amino-2-oxopentanoic acid [extracellular] | several | - | - | -
MAR11981: Transport of Lanosterol, Endoplasmic Reticulum | lanosterol [endoplasmic reticulum] → lanosterol [cytosol] | several | - | - | - Closed in the default model.
MAR11972: Transport of Lanosterol | lanosterol [cytosol] → lanosterol [extracellular] | several | - | - | 10998465
MAR12006: Dopamine 4-0-Sulfate Transport (Diffusion) | Dopamine 4-O-Sulphate [cytosol] → Dopamine 4-O-Sulphate [extracellular] | several | - | - | 23826355
MAR12008: Dopamine 4-O-Glucuronide Transport | ATP [cytosol] + H2O [cytosol] + Dopamine-4-O-Glucuronide [cytosol] → ADP [cytosol] + H+ [cytosol] + Pi [cytosol] + Dopamine-4-O-Glucuronide [extracellular] | several | 3.6.3.44 | ABCC1 | - Closed in the default model.
MAR12010: Dopamine 3-O-Glucuronide Transport | ATP [cytosol] + H2O [cytosol] + Dopamine-3-O-Glucuronide [cytosol] → ADP [cytosol] + H+ [cytosol] + Pi [cytosol] + Dopamine-3-O-Glucuronide [extracellular] | several | 3.6.3.44 | ABCC1 | 8640791 Closed in the default model.
MAR12013: Transport of 5-S-Glutathionyl-L-Dopa | 5-S-glutathionyl-L-dopa [cytosol] + ATP [cytosol] + H2O [cytosol] → ADP [cytosol] + H+ [cytosol] + Pi [cytosol] + 5-S-glutathionyl-L-dopa [extracellular] | several | 3.6.3.44 | RALBP1 or ABCC1 | 9164836 Closed in the default model.
MAR12016: Transport of 5-S-Cysteinyldopa | 5-S-cysteinyldopa [cytosol] → 5-S-cysteinyldopa [extracellular] | several | - | - | - Closed in the default model.
MAR12025: Transport of 4-S-Glutathionyl-5, 6-Dihydroxyindoline | ATP [cytosol] + H2O [cytosol] + 4-S-Glutathionyl-5,6-Dihydroxyindoline [cytosol] → ADP [cytosol] + H+ [cytosol] + Pi [cytosol] + 4-S-Glutathionyl-5,6-Dihydroxyindoline [extracellular] | several | - | - | - Closed in the default model.
MAR12027: Transport of 5-S-Cysteinyldopamine | 5-S-Cysteinyldopamine [cytosol] → 5-S-Cysteinyldopamine [extracellular] | several | - | - | - Closed in the default model.
MAR12029: Transport of 5-S-Glutathionyl-Dopamine | 5-S-glutathionyl-dopamine [cytosol] + ATP [cytosol] + H2O [cytosol] → ADP [cytosol] + H+ [cytosol] + Pi [cytosol] + 5-S-glutathionyl-dopamine [extracellular] | several | 3.6.3.44 | RALBP1 or ABCC1 | - Closed in the default model.
MAR12031: Transport of 6, 7-Dihydroxy-1, 2, 3, 4-Tetrahydroisoquinoline | 6,7-dihydroxy-1,2,3,4-tetrahydroisoquinoline [cytosol] → 6,7-dihydroxy-1,2,3,4-tetrahydroisoquinoline [extracellular] | several | - | - | 8420138 Closed in the default model.
MAR12033: Transport of 6, 7-Dihydroxy-1, 2, 3, 4-Tetrahydroisoquinoline | 1,2-dehydrosalsolinol [cytosol] → 1,2-dehydrosalsolinol [extracellular] | several | - | - | 8420138 Closed in the default model.
MAR12045: Ganglioside Ga1 (Asialo Gm1) Endocytosis | GA1 [extracellular] → GA1 [lysosome] | several | - | - | -
MAR12048: Lactosylceramide Endocytosis | Galactosyl Glucosyl Ceramide [extracellular] → Galactosyl Glucosyl Ceramide [Golgi apparatus] | several | - | - | - Closed in the default model.
MAR12049: Lactosylceramide Endocytosis | Galactosyl Glucosyl Ceramide [extracellular] → Galactosyl Glucosyl Ceramide [lysosome] | several | - | - | - Closed in the default model.
MAR12051: Ganglioside Gd3 Endocytosis | GD3 [extracellular] → GD3 [Golgi apparatus] | several | - | - | - Closed in the default model.
MAR12052: Ganglioside Gd3 Endocytosis | GD3 [extracellular] → GD3 [lysosome] | several | - | - | - Closed in the default model.
MAR12122: Transport of Gd3, Lysosomal | GD3 [lysosome] → GD3 [cytosol] | several | - | - | -
MAR12058: Ganglioside Gm1 Endocytosis | Ganglioside Gm1 [extracellular] → Ganglioside Gm1 [lysosome] | several | - | - | - Closed in the default model.
MAR12059: Ganglioside Gm2 Endocytosis | GM2 [extracellular] → GM2 [Golgi apparatus] | several | - | - | - Closed in the default model.
MAR12060: Ganglioside Gm2 Endocytosis | GM2 [extracellular] → GM2 [lysosome] | several | - | - | -
MAR12090: Omega Hydroxy Testosterone Transport | 19-hydroxytestosterone [cytosol] → 19-hydroxytestosterone [endoplasmic reticulum] | several | - | - | - Closed in the default model.
MAR12091: UDPgalactose Transport (Nuclear) | UDP-galactose [cytosol] → UDP-galactose [nucleus] | several | - | - | - Closed in the default model.
MAR12092: UDPgalactose Transport, Endoplasmatic Reticulum | UDP-galactose [cytosol] → UDP-galactose [endoplasmic reticulum] | several | - | - | - Closed in the default model.
MAR12093: Fatty Acid Intracellular Transport, Mitochondrial | (9Z,12Z,15Z,18Z)-tetracosatetraenoyl-CoA [cytosol] ⇌ (9Z,12Z,15Z,18Z)-tetracosatetraenoyl-CoA [mitochondria] | several | - | - | -
MAR12094: Fatty Acid Intracellular Transport, Mitochondrial | (6Z,9Z,12Z,15Z,18Z)-tetracosapentaenoyl-CoA [cytosol] ⇌ (6Z,9Z,12Z,15Z,18Z)-tetracosapentaenoyl-CoA [mitochondria] | several | - | - | -
MAR12095: Fatty Acid Intracellular Transport, Mitochondrial | (9Z,12Z,15Z,18Z,21Z)-tetracosapentaenoyl-CoA [cytosol] ⇌ (9Z,12Z,15Z,18Z,21Z)-tetracosapentaenoyl-CoA [mitochondria] | several | - | - | -
MAR12113: Transport of 3, 4-Dihydroxyphenylethanol via Passive Diffusion | 3,4-Dihydroxyphenylethanol [extracellular] ⇌ 3,4-Dihydroxyphenylethanol [cytosol] | several | - | - | -
MAR12115: Galactocerebroside Intracellular Transport | D-galactosyl-N-acylsphingosine [cytosol] → D-galactosyl-N-acylsphingosine [endoplasmic reticulum] | several | - | - | - Closed in the default model.
MAR12116: Galactocerebroside Intracellular Transport | D-galactosyl-N-acylsphingosine [cytosol] → D-galactosyl-N-acylsphingosine [nucleus] | several | - | - | - Closed in the default model.
MAR12117: Ceramide Transport Protei | ceramide pool [cytosol] → ceramide pool [nucleus] | several | - | - | - Closed in the default model.
MAR12118: Transport of Gd1A | GD1a [Golgi apparatus] → GD1a [cytosol] | several | - | - | - Closed in the default model.
MAR12120: ADP/ATP Transporter, Golgi | ADP [Golgi apparatus] + ATP [cytosol] → ADP [cytosol] + ATP [Golgi apparatus] | several | - | - | -
MAR12121: Transport of Gd1B | GD1b [cytosol] ⇌ GD1b [lysosome] | several | - | - | -
MAR12124: Adenosine 3', 5'-Bisphosphate Lysosome Transport | PAP [lysosome] → PAP [cytosol] | several | - | - | - Closed in the default model.
MAR12169: Glucuronidated bile acid excretion (CA-24G) | ATP [cytosol] + H2O [cytosol] + Cholic acid-24glucuronide, CA-24G [cytosol] → ADP [cytosol] + H+ [cytosol] + Pi [cytosol] + Cholic acid-24glucuronide, CA-24G [extracellular] | several | - | ABCC2 or ABCC3 or ABCG2 | 10529008, 25210150 Closed in the default model.
MAR12170: Glucuronidated Compound Transport (CA-24G) | Cholic acid-24glucuronide, CA-24G [cytosol] → Cholic acid-24glucuronide, CA-24G [endoplasmic reticulum] | several | - | - | - Closed in the default model.
MAR12176: Glucuronidated bile acid excretion (CDCA-24G) | ATP [cytosol] + H2O [cytosol] + Chenodeoxycholic acid-24glucuronide, CDCA-24G [cytosol] → ADP [cytosol] + H+ [cytosol] + Pi [cytosol] + Chenodeoxycholic acid-24glucuronide, CDCA-24G [extracellular] | several | - | ABCC2 or ABCB11 or ABCC3 or ABCG2 | 10529008, 25210150 Closed in the default model.
MAR12177: Glucuronidated Compound Transport (CDCA-24G) | Chenodeoxycholic acid-24glucuronide, CDCA-24G [cytosol] → Chenodeoxycholic acid-24glucuronide, CDCA-24G [endoplasmic reticulum] | several | - | - | - Closed in the default model.
MAR12180: Glucuronidated bile acid excretion (CDCA-3G) | ATP [cytosol] + H2O [cytosol] + Chenodeoxycholic acid-3glucuronide, CDCA-3G [cytosol] → ADP [cytosol] + H+ [cytosol] + Pi [cytosol] + Chenodeoxycholic acid-3glucuronide, CDCA-3G [extracellular] | several | - | ABCC2 or ABCB11 or ABCC3 or ABCG2 | 10529008, 25210150 Closed in the default model.
MAR12181: Glucuronidated Compound Transport (CDCA-3G) | Chenodeoxycholic acid-3glucuronide, CDCA-3G [cytosol] → Chenodeoxycholic acid-3glucuronide, CDCA-3G [endoplasmic reticulum] | several | - | - | - Closed in the default model.
MAR12189: Glucuronidated bile acid excretion (DCA-24g) | ATP [cytosol] + H2O [cytosol] + Deoxycholic acid-24glucuronide, CDA-24G [cytosol] → ADP [cytosol] + H+ [cytosol] + Pi [cytosol] + Deoxycholic acid-24glucuronide, CDA-24G [extracellular] | several | - | ABCC2 or ABCB11 or ABCC3 or ABCG2 | 10529008, 25210150 Closed in the default model.
MAR12190: Glucuronidated Compound Transport (DCA-24g) | Deoxycholic acid-24glucuronide, CDA-24G [cytosol] → Deoxycholic acid-24glucuronide, CDA-24G [endoplasmic reticulum] | several | - | - | - Closed in the default model.
MAR12193: Glucuronidated bile acid excretion (DCA-3G) | ATP [cytosol] + H2O [cytosol] + Deoxycholic acid-3glucuronide, CDA-3G [cytosol] → ADP [cytosol] + H+ [cytosol] + Pi [cytosol] + Deoxycholic acid-3glucuronide, CDA-3G [extracellular] | several | - | ABCC2 or ABCB11 or ABCC3 or ABCG2 | 10529008, 25210150 Closed in the default model.
MAR12194: Glucuronidated Compound Transport (DCA-3G) | Deoxycholic acid-3glucuronide, CDA-3G [cytosol] → Deoxycholic acid-3glucuronide, CDA-3G [endoplasmic reticulum] | several | - | - | - Closed in the default model.
MAR12248: Glucuronidated bile acid excretion (HCA-24G) | ATP [cytosol] + H2O [cytosol] + Hyocholic acid-24glucuronide, HCA-24G [cytosol] → ADP [cytosol] + H+ [cytosol] + Pi [cytosol] + Hyocholic acid-24glucuronide, HCA-24G [extracellular] | several | - | ABCC2 or ABCB11 or ABCC3 or ABCG2 | 10529008, 25210150 Closed in the default model.
MAR12249: Glucuronidated Compound Transport (HCA-24G) | Hyocholic acid-24glucuronide, HCA-24G [cytosol] → Hyocholic acid-24glucuronide, HCA-24G [endoplasmic reticulum] | several | - | - | - Closed in the default model.
MAR12252: Glucuronidated bile acid excretion (HCA-6G) | ATP [cytosol] + H2O [cytosol] + Hyocholic acid-6glucuronide, HCA-6G [cytosol] → ADP [cytosol] + H+ [cytosol] + Pi [cytosol] + Hyocholic acid-6glucuronide, HCA-6G [extracellular] | several | - | ABCC2 or ABCB11 or ABCC3 or ABCG2 | 10529008, 25210150 Closed in the default model.
MAR12253: Glucuronidated Compound Transport (HCA-6G) | Hyocholic acid-6glucuronide, HCA-6G [cytosol] → Hyocholic acid-6glucuronide, HCA-6G [endoplasmic reticulum] | several | - | - | - Closed in the default model.
MAR12256: Glucuronidated bile acid excretion (HDCA-24G) | ATP [cytosol] + H2O [cytosol] + Hyodeoxycholic acid-24glucuronide, HDCA-24G [cytosol] → ADP [cytosol] + H+ [cytosol] + Pi [cytosol] + Hyodeoxycholic acid-24glucuronide, HDCA-24G [extracellular] | several | - | ABCC2 or ABCB11 or ABCC3 or ABCG2 | 10529008, 25210150 Closed in the default model.
MAR12257: Glucuronidated Compound Transport (HDCA-24G) | Hyodeoxycholic acid-24glucuronide, HDCA-24G [cytosol] → Hyodeoxycholic acid-24glucuronide, HDCA-24G [endoplasmic reticulum] | several | - | - | - Closed in the default model.
MAR12260: Glucuronidated bile acid excretion (HDCA-6G) | ATP [cytosol] + H2O [cytosol] + Hyodeoxycholic acid-6glucuronide, HDCA-6G [cytosol] → ADP [cytosol] + H+ [cytosol] + Pi [cytosol] + Hyodeoxycholic acid-6glucuronide, HDCA-6G [extracellular] | several | - | ABCC2 or ABCB11 or ABCC3 or ABCG2 | 10529008, 25210150 Closed in the default model.
MAR12261: Glucuronidated Compound Transport (HDCA-6G) | Hyodeoxycholic acid-6glucuronide, HDCA-6G [cytosol] → Hyodeoxycholic acid-6glucuronide, HDCA-6G [endoplasmic reticulum] | several | - | - | - Closed in the default model.
MAR12274: Glucuronidated bile acid excretion (LCA-24G) | ATP [cytosol] + H2O [cytosol] + Lithocholic acid-24glucuronide, CDCA-24G [cytosol] → ADP [cytosol] + H+ [cytosol] + Pi [cytosol] + Lithocholic acid-24glucuronide, CDCA-24G [extracellular] | several | - | ABCC2 or ABCB11 or ABCC3 or ABCG2 | 10529008, 25210150 Closed in the default model.
MAR12275: Glucuronidated Compound Transport (LCA-24G) | Lithocholic acid-24glucuronide, CDCA-24G [cytosol] → Lithocholic acid-24glucuronide, CDCA-24G [endoplasmic reticulum] | several | - | - | - Closed in the default model.
MAR12278: Glucuronidated bile acid excretion (LCA-3G) | ATP [cytosol] + H2O [cytosol] + Lithocholic acid-3glucuronide, CDCA-3G [cytosol] → ADP [cytosol] + H+ [cytosol] + Pi [cytosol] + Lithocholic acid-3glucuronide, CDCA-3G [extracellular] | several | - | ABCC2 or ABCB11 or ABCC3 or ABCG2 | 10529008, 25210150 Closed in the default model.
MAR12279: Glucuronidated Compound Transport (LCA-3G) | Lithocholic acid-3glucuronide, CDCA-3G [cytosol] → Lithocholic acid-3glucuronide, CDCA-3G [endoplasmic reticulum] | several | - | - | - Closed in the default model.
MAR12283: Bile salt transport (hyodeoxycholic acid) | hyodeoxycholate [cytosol] → hyodeoxycholate [endoplasmic reticulum] | several | - | - | 15975683 Closed in the default model.
MAR13029: 1A25HVITD2tm | 1-alpha,25-dihydroxyvitamin D2 [mitochondria] ⇌ 1-alpha,25-dihydroxyvitamin D2 [cytosol] | several | - | - | -
MAR13028: 1A25HVITD2t | 1-alpha,25-dihydroxyvitamin D2 [cytosol] ⇌ 1-alpha,25-dihydroxyvitamin D2 [extracellular] | several | - | - | -
MAR13080: Htmi | H+ [inner mitochondria] → H+ [mitochondria] | several | - | SLC25A14 or UCP1 or SLC25A27 or UCP3 or UCP2 | - Closed in the default model.
MAR10023 | biomass [cytosol] → biomass [extracellular] | several | - | - | -
MAR10040: acyl-CoA pool transport (Cytosol to Peroxisome) | acyl-CoA pool [cytosol] ⇌ acyl-CoA pool [peroxisome] | several | - | - | -
MAR10042: TAG-chylomicron pool transport (Cytosol to Extracellular) | TAG-chylomicron pool [cytosol] → TAG-chylomicron pool [extracellular] | several | - | - | - Closed in the default model.
MAR10043: TAG-chylomicron pool transport (Cytosol to Lysosome) | TAG-chylomicron pool [cytosol] → TAG-chylomicron pool [lysosome] | several | - | - | - Closed in the default model.
MAR10044: 1,2-diacylglycerol-LD-PC pool transport(Cytosol to Golgi apparatus) | 1,2-diacylglycerol-LD-PC pool [cytosol] → 1,2-diacylglycerol-LD-PC pool [Golgi apparatus] | several | - | - | - Closed in the default model.
MAR10045: 1,2-diacylglycerol-LD-PC pool transport(Cytosol to Nucleus) | 1,2-diacylglycerol-LD-PC pool [cytosol] → 1,2-diacylglycerol-LD-PC pool [nucleus] | several | - | - | - Closed in the default model.
MAR10046: 1,2-diacylglycerol-LD-PC pool transport(Cytosol to Extracellular) | 1,2-diacylglycerol-LD-PC pool [cytosol] → 1,2-diacylglycerol-LD-PC pool [extracellular] | several | - | - | - Closed in the default model.
MAR10048: 1,2-diacylglycerol-LD-PI pool transport(Cytosol to Extracellular) | 1,2-diacylglycerol-LD-PI pool [cytosol] → 1,2-diacylglycerol-LD-PI pool [nucleus] | several | - | - | - Closed in the default model.
MAR10049: CDP-diacylglycerol-CL pool transport(Cytosol to Mitochondria) | CDP-diacylglycerol-CL pool [cytosol] ⇌ CDP-diacylglycerol-CL pool [mitochondria] | several | - | - | -
MAR10050: fatty acid-chylomicron pool transport(Cytosol to Extracellular) | fatty acid-chylomicron pool [cytosol] → fatty acid-chylomicron pool [extracellular] | several | - | - | - Closed in the default model.
MAR10051: fatty acid-VLDL pool transport(Cytosol to Extracellular) | fatty acid-VLDL pool [cytosol] → fatty acid-VLDL pool [extracellular] | several | - | - | - Closed in the default model.
MAR10053: phosphatidate-LD-PI pool transport(Cytosol to Mitochondria) | phosphatidate-LD-PI pool [cytosol] → phosphatidate-LD-PI pool [mitochondria] | several | - | - | - Closed in the default model.
MAR10054: phosphatidate-LD-PI pool transport(Cytosol to Endoplasmic reticulum) | phosphatidate-LD-PI pool [cytosol] → phosphatidate-LD-PI pool [endoplasmic reticulum] | several | - | - | - Closed in the default model.
MAR10058: protein transport (Cytosol to Endoplasmic reticulum) | [protein] [cytosol] ⇌ [protein] [endoplasmic reticulum] | several | - | - | -
MAR10059: N-formyl-L-glutamate transport (Cytosol to Extracellular) | N-formyl-L-glutamate [cytosol] → N-formyl-L-glutamate [extracellular] | several | - | - | - Closed in the default model.
MAR10100 | ATP [cytosol] + H2O [cytosol] + taurodehydrocholic acid [cytosol] → ADP [cytosol] + H+ [cytosol] + Pi [cytosol] + taurodehydrocholic acid [extracellular] | several | - | ABCB11 or ABCC3 | 17404808, 19498215 Closed in the default model.
MAR10101 | ATP [cytosol] + H2O [cytosol] + taurohyocholic acid [cytosol] → ADP [cytosol] + H+ [cytosol] + Pi [cytosol] + taurohyocholic acid [extracellular] | several | - | ABCB11 or ABCC3 | 17404808, 19498215 Closed in the default model.
MAR10102 | ATP [cytosol] + H2O [cytosol] + glycohyocholic acid [cytosol] → ADP [cytosol] + H+ [cytosol] + Pi [cytosol] + glycohyocholic acid [extracellular] | several | - | ABCB11 or ABCC3 | 17404808, 19498215 Closed in the default model.
MAR10109 | ATP [cytosol] + H2O [cytosol] + glycodehydrocholic acid [cytosol] → ADP [cytosol] + H+ [cytosol] + Pi [cytosol] + glycodehydrocholic acid [extracellular] | several | - | ABCB11 or ABCC3 | 17404808, 19498215 Closed in the default model.
MAR10117 | ATP [cytosol] + H2O [cytosol] + tauro-omega-muricholic acid [cytosol] → ADP [cytosol] + H+ [cytosol] + Pi [cytosol] + tauro-omega-muricholic acid [extracellular] | several | - | ABCB11 or ABCC3 | 17404808, 19498215 Closed in the default model.
MAR10126 | ATP [cytosol] + H2O [cytosol] + glycohyodeoxycholic acid [cytosol] → ADP [cytosol] + H+ [cytosol] + Pi [cytosol] + glycohyodeoxycholic acid [extracellular] | several | - | ABCB11 or ABCC3 | 17404808, 19498215 Closed in the default model.
MAR00025 | activation-ppara [nucleus] → activation-ppara [cytosol] | several | - | ME1 or TRIB3 or SULT2A1 or HMGCS1 or G0S2 or SLC27A1 or GLIPR1 or RGL1 or TNFRSF21 or TIAM2 or PLIN2 or NPAS2 or TXNRD1 | 12505311, 14999402, 19710929, 17604218, 16476485, 18288277, 16503871, 10529898, 11330046 Closed in the default model.
MAR00030 | activation-ppara [cytosol] → activation-ppara [nucleus] | several | - | PDK4 or ABCB4 or FAS or SREBF1 or SCD or PLTP or SULT2A1 or CBX1 or CPT1A or APOA5 or EHHADH or ACADM or APOA1 or SLC27A1 or HMGCS2 or FADS2 or CD36 or MTTP or PLIN2 or FADS1 or ACSL1 or UGT2B4 or CPT2 or APOA2 or ACOX1 or FABP1 or ABCA1 or PLIN1 or PEX11A or SLC27A4 or GPD1 or ANGPTL4 or FASN or LPL or CIDEA or PNPLA2 or DGAT1 or PDIA2 or CYP4A11 or ACACA | 12505311, 14999402, 19710929, 17604218, 16476485, 18288277, 16503871, 10529898, 11330046 Closed in the default model.
MAR01592 | 7alpha,12alpha-dihydroxycholest-4-en-3-one [endoplasmic reticulum] + ATP [endoplasmic reticulum] + H2O [endoplasmic reticulum] → 7alpha,12alpha-dihydroxycholest-4-en-3-one [cytosol] + ADP [endoplasmic reticulum] + H+ [endoplasmic reticulum] + Pi [endoplasmic reticulum] | several | - | - | 12543708 Closed in the default model.
MAR01593 | 7alpha,12alpha-dihydroxycholest-4-en-3-one [cytosol] → 7alpha,12alpha-dihydroxycholest-4-en-3-one [endoplasmic reticulum] | several | - | - | 12543708 Closed in the default model.
MAR11386: Transport of 7Alpha, 12Alpha-Dihydroxycholest-4-En-3-One, Active Transport | 7alpha,12alpha-dihydroxycholest-4-en-3-one [cytosol] + ATP [cytosol] + H2O [cytosol] → ADP [cytosol] + H+ [cytosol] + Pi [cytosol] + 7alpha,12alpha-dihydroxycholest-4-en-3-one [extracellular] | several | - | ABCB11 or ABCC3 or ABCC11 | 19498215 Closed in the default model.
MAR09581 | guanidine [cytosol] → guanidine [extracellular] | several | - | SLC22A3 or SLC22A1 | - Closed in the default model.
MAR09582 | guanidine [extracellular] + H+ [extracellular] → guanidine [cytosol] + H+ [cytosol] | several | - | SLC47A1 or SLC47A2 | - Closed in the default model.
MAR09583 | metformin [cytosol] → metformin [extracellular] | several | - | SLC22A2 or SLC22A1 | - Closed in the default model.
MAR09584 | H+ [extracellular] + metformin [extracellular] → H+ [cytosol] + metformin [cytosol] | several | - | SLC47A1 or SLC47A2 | - Closed in the default model.
MAR00018 | cholesterol [cytosol] ⇌ cholesterol [extracellular] | several | - | NPC1L1 | -
MAR00019 | cholesterol-ester pool [extracellular] → cholesterol-ester pool [lysosome] | several | - | SCARB1 | - Closed in the default model.
MAR03597 | cholesterol-ester pool [lysosome] → cholesterol-ester pool [endoplasmic reticulum] | several | - | - | - Closed in the default model.
MAR00444 | glycerol [cytosol] → glycerol [extracellular] | several | - | AQP7 or AQP3 or AQP7B | 9124577 Closed in the default model.
MAR09890: Water And Glycerol Transport by Aqp | glycerol [extracellular] + H2O [extracellular] ⇌ glycerol [cytosol] + H2O [cytosol] | several | - | AQP9 or AQP10 or AQP7 or AQP3 | -
MAR00446 | glycerol [cytosol] → glycerol [mitochondria] | several | - | - | 9124577 Closed in the default model.
MAR00469 | ATP [cytosol] + H2O [cytosol] + PE-LD pool [cytosol] → ADP [cytosol] + H+ [cytosol] + PE-LD pool [extracellular] + Pi [cytosol] | several | - | - | 12663868, 16622704, 17404808 Closed in the default model.
MAR01594: Phosphatidylethanolamine Flippase | ATP [cytosol] + H2O [cytosol] + PE-LD pool [extracellular] → ADP [cytosol] + H+ [cytosol] + PE-LD pool [cytosol] + Pi [cytosol] | several | 3.6.3.1 | ABCB4 or ATP8A1 or ATP10A | 10198212, 10856717, 11353404 Closed in the default model.
MAR08528 | PE-LD pool [cytosol] → PE-LD pool [mitochondria] | several | - | - | - Closed in the default model.
MAR00464 | PE-LD pool [cytosol] → PE-LD pool [endoplasmic reticulum] | several | - | - | - Closed in the default model.
MAR01596: Phosphatidylethanolamine Flippase | ATP [cytosol] + H2O [cytosol] + PE-LD pool [cytosol] → ADP [cytosol] + H+ [cytosol] + PE-LD pool [mitochondria] + Pi [cytosol] | several | 3.6.3.1 | ATP8A1 or ATP10A | 10198212, 10856717, 11353404 Closed in the default model.
MAR01601: Phosphatidylethanolamine Transport | PE-LD pool [extracellular] ⇌ PE-LD pool [cytosol] | several | 2.3.1.12 | - | 11591435, 12814641, 15599942, 1679347, 7487879, 8188243
MAR01910 | ATP [endoplasmic reticulum] + cholesterol [endoplasmic reticulum] + H2O [endoplasmic reticulum] → ADP [endoplasmic reticulum] + cholesterol [cytosol] + H+ [endoplasmic reticulum] + Pi [endoplasmic reticulum] | several | - | - | 15209530 Closed in the default model.
MAR01911 | ATP [cytosol] + cholesterol [cytosol] + H2O [cytosol] → ADP [cytosol] + cholesterol [extracellular] + H+ [cytosol] + Pi [cytosol] | several | - | (ABCG5 and ABCG8) or ABCA1 or ABCG1 | 12663868, 16622704, 17404808 Closed in the default model.
MAR01919 | cholesterol + PAPS → cholesterol-sulfate + H+ + PAP | cytosol | 2.8.2.2 | SULT2B1 or SULT1A3 | -
MAR07949 | cholesterol-sulfate [cytosol] → cholesterol-sulfate [endoplasmic reticulum] | several | - | - | - Closed in the default model.
MAR11888: Transport of Cholesterol Sulfate, Extracellular Space, within Lipoproteins | cholesterol-sulfate [cytosol] → cholesterol-sulfate [extracellular] | several | - | - | 10998465
MAR01915 | cholesterol [cytosol] ⇌ cholesterol [mitochondria] | several | - | - | -
MAR05046 | cholesterol [lysosome] ⇌ cholesterol [mitochondria] | several | - | STARD3 | -
MAR01917 | cholesterol [cytosol] ⇌ cholesterol [lysosome] | several | - | HDLBP or NPC1 | -
MAR05045 | cholesterol [lysosome] → cholesterol [endoplasmic reticulum] | several | - | - | - Closed in the default model.
MAR01530 | cholesterol [cytosol] ⇌ cholesterol [endoplasmic reticulum] | several | - | - | -
MAR00123: Cholesterol Intracellular Transport | cholesterol [endoplasmic reticulum] → cholesterol [mitochondria] | several | - | - | 12370263, 12770731 Closed in the default model.
MAR02221: ATP-Binding Cassette (ABC) Tcdb:3.A.1.204.5 | ATP [endoplasmic reticulum] + cholesterol [endoplasmic reticulum] + H2O [endoplasmic reticulum] → ADP [endoplasmic reticulum] + cholesterol [extracellular] + H+ [endoplasmic reticulum] + Pi [endoplasmic reticulum] | several | - | ABCG5 and ABCG8 | 15209530 Closed in the default model.
MAR01916 | cholesterol [cytosol] → cholesterol [Golgi apparatus] | several | - | HDLBP or NPC1 | - Closed in the default model.
MAR08661 | ATP [cytosol] + cholesterol [Golgi apparatus] + H2O [cytosol] → ADP [cytosol] + cholesterol [cytosol] + H+ [cytosol] + Pi [cytosol] | several | - | ABCA1 | - Closed in the default model.
MAR04321 | fructose [cytosol] ⇌ fructose [extracellular] | several | - | SLC2A9 or SLC2A11 or SLC2A8 or SLC2A5 or SLC2A2 or SLC2A7 | 12750891
MAR08872 | fructose [extracellular] + Na+ [extracellular] → fructose [cytosol] + Na+ [cytosol] | several | - | SLC5A9 | - Closed in the default model.
MAR04844 | adenosine [cytosol] + inosine [extracellular] ⇌ adenosine [extracellular] + inosine [cytosol] | several | 2.3.1.85 | FASN | 1550832, 8438778
MAR04845 | adenosine [extracellular] + Na+ [extracellular] → adenosine [cytosol] + Na+ [cytosol] | several | - | SLC28A2 or SLC28A1 or SLC28A3 | 12856181, 10772724 Closed in the default model.
MAR05032 | adenosine [cytosol] → adenosine [extracellular] | several | - | SLC29A1 or SLC29A4 or SLC29A2 | 12838422, 12006583, 14747464, 16595656, 17187757, 17279066, 7479738 Closed in the default model.
MAR06355 | adenosine [extracellular] + 2 Na+ [extracellular] → adenosine [cytosol] + 2 Na+ [cytosol] | several | - | SLC28A3 | 12856181
MAR05031 | adenosine [cytosol] ⇌ adenosine [mitochondria] | several | - | SLC29A1 | 12838422, 12006583, 14747464, 16595656, 17187757, 17279066, 7479738
MAR07714 | adenosine [cytosol] → adenosine [lysosome] | several | - | SLC29A3 | - Closed in the default model.
MAR11395: Adenosine Transport Cnt3 | adenosine [extracellular] + H+ [extracellular] → adenosine [cytosol] + H+ [cytosol] | several | - | SLC29A4 or SLC28A3 | - Closed in the default model.
MAR05042 | inosine [cytosol] → inosine [extracellular] | several | - | SLC29A1 or SLC29A2 | 12838422, 12006583, 14747464, 16595656, 17187757, 17279066, 7479738 Closed in the default model.
MAR06353 | inosine [extracellular] + Na+ [extracellular] → inosine [cytosol] + Na+ [cytosol] | several | - | SLC28A2 or SLC28A3 | 12856181, 10772724 Closed in the default model.
MAR11415: Inosine Transport in via Proton Symport, Reversible | H+ [extracellular] + inosine [extracellular] ⇌ H+ [cytosol] + inosine [cytosol] | several | - | SLC28A3 | -
MAR06357 | inosine [extracellular] + 2 Na+ [extracellular] → inosine [cytosol] + 2 Na+ [cytosol] | several | - | SLC28A3 | 12856181
MAR04861 | inositol [cytosol] ⇌ inositol [extracellular] | several | - | SLC2A13 | 10785372, 1313850, 1992775, 3085711, 7822436, 8240303
MAR08911 | inositol [extracellular] + Na+ [extracellular] → inositol [cytosol] + Na+ [cytosol] | several | - | SLC5A3 | -
MAR04860 | inositol [cytosol] → inositol [endoplasmic reticulum] | several | - | - | 10785372, 1313850, 1992775, 3085711, 7822436, 8240303 Closed in the default model.
MAR08912 | inositol [extracellular] + 2 Na+ [extracellular] → inositol [cytosol] + 2 Na+ [cytosol] | several | - | SLC5A11 or SLC5A3 | -
MAR09611 | H+ [extracellular] + inositol [extracellular] → H+ [cytosol] + inositol [cytosol] | several | - | SLC2A13 | -
MAR04958 | ribose [cytosol] ⇌ ribose [extracellular] | several | - | - | 15234337
MAR01707: Ribose Transport in via Proton Symporter | H+ [extracellular] + ribose [extracellular] → H+ [cytosol] + ribose [cytosol] | several | - | - | 15234337 Closed in the default model.
MAR04983 | Na+ [extracellular] + thymidine [extracellular] → Na+ [cytosol] + thymidine [cytosol] | several | - | SLC28A1 | 12856181, 10772724 Closed in the default model.
MAR05034 | thymidine [cytosol] → thymidine [extracellular] | several | - | SLC29A1 or SLC29A2 | 12838422, 12006583, 14747464, 16595656, 17187757, 17279066, 7479738 Closed in the default model.
MAR06356 | 2 Na+ [extracellular] + thymidine [extracellular] → 2 Na+ [cytosol] + thymidine [cytosol] | several | - | SLC28A3 | 12856181
MAR05033 | thymidine [cytosol] ⇌ thymidine [mitochondria] | several | - | SLC29A1 | 12838422, 12006583, 14747464, 16595656, 17187757, 17279066, 7479738
MAR07726 | thymidine [cytosol] → thymidine [lysosome] | several | - | SLC29A3 | - Closed in the default model.
MAR11417: Thymidine Transport in via Proton Symport Reversible | H+ [extracellular] + thymidine [extracellular] ⇌ H+ [cytosol] + thymidine [cytosol] | several | - | SLC28A3 | -
MAR04989 | nicotinate [cytosol] ⇌ nicotinate [extracellular] | several | - | - | 17928533
MAR07154: Transport of Nicotinate | H+ [extracellular] + nicotinate [extracellular] → H+ [cytosol] + nicotinate [cytosol] | several | - | SLC22A13 | 18411268, 15728713 Closed in the default model.
MAR09896: Nicotinate Transport by Smct1 | Na+ [extracellular] + nicotinate [extracellular] → Na+ [cytosol] + nicotinate [cytosol] | several | - | SLC5A8 | - Closed in the default model.
MAR04992 | creatine [cytosol] ⇌ creatine [extracellular] | several | - | SLC6A8 | 11165387, 12110547, 12145274, 15918910, 3896131, 9386672
MAR08429 | creatine [extracellular] + 2 Na+ [extracellular] → creatine [cytosol] + 2 Na+ [cytosol] | several | - | SLC6A8 | - Closed in the default model.
MAR08428 | creatine [cytosol] → creatine [mitochondria] | several | - | - | - Closed in the default model.
MAR05003 | cytidine [cytosol] → cytidine [extracellular] | several | - | SLC29A1 or SLC29A2 | 12838422, 12006583, 14747464, 16595656, 17187757, 17279066, 7479738 Closed in the default model.
MAR05038 | cytidine [extracellular] + Na+ [extracellular] → cytidine [cytosol] + Na+ [cytosol] | several | - | SLC28A1 | 12856181, 10772724 Closed in the default model.
MAR07723 | cytidine [cytosol] ⇌ cytidine [mitochondria] | several | - | SLC29A1 | -
MAR08447 | cytidine [cytosol] → cytidine [nucleus] | several | - | - | - Closed in the default model.
MAR07722 | cytidine [cytosol] → cytidine [lysosome] | several | - | SLC29A3 | - Closed in the default model.
MAR11397: Cytidine Transport in via Proton Symport, Reversible | cytidine [extracellular] + H+ [extracellular] ⇌ cytidine [cytosol] + H+ [cytosol] | several | - | SLC28A3 | -
MAR06361 | cytidine [extracellular] + 2 Na+ [extracellular] → cytidine [cytosol] + 2 Na+ [cytosol] | several | - | SLC28A3 | 12856181
MAR05008 | deoxyuridine [cytosol] → deoxyuridine [extracellular] | several | - | SLC29A1 or SLC29A2 | 12838422, 12006583, 14747464, 16595656, 17187757, 17279066, 7479738 Closed in the default model.
MAR06352 | deoxyuridine [extracellular] + Na+ [extracellular] → deoxyuridine [cytosol] + Na+ [cytosol] | several | - | SLC28A2 or SLC28A1 or SLC28A3 | 12856181, 10772724 Closed in the default model.
MAR08868 | deoxyuridine [cytosol] → deoxyuridine [nucleus] | several | - | - | - Closed in the default model.
MAR06362 | deoxyuridine [extracellular] + 2 Na+ [extracellular] → deoxyuridine [cytosol] + 2 Na+ [cytosol] | several | - | SLC28A3 | 12856181
MAR05013 | spermine [cytosol] → spermine [extracellular] | several | - | SLC22A1 | 1526979 Closed in the default model.
MAR11317: Spermine Transport via Proton Antiport | H+ [cytosol] + spermine [extracellular] ⇌ H+ [extracellular] + spermine [cytosol] | several | - | - | 21749716
MAR05021 | ascorbate [extracellular] + Na+ [extracellular] → ascorbate [cytosol] + Na+ [cytosol] | several | - | SLC23A2 or SLC23A1 | 14977409 Closed in the default model.
MAR08618 | ascorbate [cytosol] ⇌ ascorbate [extracellular] | several | - | - | -
MAR06275 | ascorbate [extracellular] + 2 Na+ [extracellular] → ascorbate [cytosol] + 2 Na+ [cytosol] | several | - | SLC23A2 or SLC23A1 | 12845532 Closed in the default model.
MAR06864: Transport of L-Ascorbate by Svct1 Or Svct2 Transporter | ascorbate [extracellular] + ATP [cytosol] + H2O [cytosol] + 2 Na+ [extracellular] → ADP [cytosol] + ascorbate [cytosol] + H+ [cytosol] + 2 Na+ [cytosol] + Pi [cytosol] | several | - | SLC23A2 or SLC23A1 | 18094143, 11396616, 17222174 Closed in the default model.
MAR05035 | uridine [cytosol] → uridine [extracellular] | several | - | SLC29A1 or SLC29A2 | 12838422, 12006583, 14747464, 16595656, 17187757, 17279066, 7479738 Closed in the default model.